Valine, leucine and isoleucine degradation in Devosia sp. Leaf64
Subsystem of 1736229.0 (lanl/friendlyNets), a genome-scale metabolic model of Devosia sp. Leaf64. It holds 8 reactions and 4 genes.
The model file names no subsystems; reactions are grouped by the subsystem or pathway that their identifiers have in BiGG, VMH, KEGG or MetaCyc, so a group may be only a fragment of its pathway.

reaction | equation | compartment | EC | gene rule | PMID
(2S,3S)-3-hydroxy-2-methylbutanoyl-CoA:NAD+ oxidoreductase | 2-methyl-3-hydroxy-butyryl-CoA + NAD <-> 2-Methylacetoacetyl-CoA + NADH + H+ | cytosol | 1.1.1.178, 1.1.1.35 | WP_062629140.1 | -
acetyl-CoA:propanoyl-CoA 2-C-acetyltransferase | Acetyl-CoA + Propionyl-CoA <-> CoA + 2-Methylacetoacetyl-CoA | cytosol | 2.3.1.16, 2.3.1.9 | WP_244483943.1 | -
L-Isoleucine:2-oxoglutarate aminotransferase | L-Isoleucine + 2-Oxoglutarate <-> 3MOP + L-Glutamate | cytosol | 2.6.1.42 | WP_062631634.1 | -
L-Valine:2-oxoglutarate aminotransferase | 2-Oxoglutarate + L-Valine <-> L-Glutamate + 3-Methyl-2-oxobutanoate | cytosol | 2.6.1.42, 2.6.1.6 | WP_062631634.1 | -
L-Leucine:2-oxoglutarate aminotransferase | 2-Oxoglutarate + L-Leucine <-> 4MOP + L-Glutamate | cytosol | 2.6.1.42, 2.6.1.6, 2.6.1.67 | WP_062631634.1 | -
(S)-3-Hydroxyisobutyryl-CoA hydro-lyase | Methacrylyl-CoA + H2O <-> (S)-3-Hydroxyisobutyryl-CoA | cytosol | 4.2.1.17 | WP_062629140.1 | -
(2S,3S)-3-Hydroxy-2-methylbutanoyl-CoA hydro-liase | 2-methyl-3-hydroxy-butyryl-CoA <-> Tiglyl-CoA + H2O | cytosol | 4.2.1.17 | WP_062629140.1 | -
L-Alanine:3-oxopropanoate aminotransferase | L-Alanine + 3-Oxo-2-methylpropanoate <-> L-3-Amino-isobutyrate + Pyruvate | cytosol | 2.6.1.18 | WP_244483894.1 | -